One subsystem of blankName (saracardoso/Metabolic_Models), a genome-scale metabolic model of Homo sapiens: 28 reactions and 10 genes.

- H+ + NADPH + O2 + vitamin D3 -> calcidiol + H2O + NADP+ in the mitochondria. MAR02117 (EC 1.14.13.-), encoded by CYP2E1 or CYP27A1. PMID 7937829. Closed in the default model.
- calcidiol + H+ + NADPH + O2 -> (24R)-24,25-dihydroxycalciol + H2O + NADP+ in the mitochondria. MAR02138 (EC 1.14.13.126), encoded by CYP24A1. PMID 12466393, 12485911.
- (24R)-24,25-dihydroxycalciol + H+ + NADH + O2 -> calcitetrol + H2O + NAD+ in the mitochondria. MAR02140 (EC 1.14.13.126), encoded by CYP24A1. Closed in the default model.
- calcitetrol + H+ + NADPH + O2 -> 24-oxo-1alpha,25-dihydroxyvitamin D3 + 2 H2O + NADP+ in the mitochondria. MAR02143 (EC 1.14.13.-), encoded by COQ6 or CYP2E1 or CYP4V2.
- 24-oxo-1alpha,25-dihydroxyvitamin D3 + H+ + NADPH + O2 -> 24-oxo-1alpha,23,25-trihydroxyvitamin D3 + H2O + NADP+ in the mitochondria. MAR02145 (EC 1.14.13.-), encoded by COQ6 or CYP2E1 or CYP4V2. PMID 11012668.
- (24R)-24,25-dihydroxycalciol + H+ + NADPH + O2 -> calcitetrol + H2O + NADP+ in the mitochondria. MAR08006, no gene assigned. Closed in the default model.
- (24R)-24,25-dihydroxycalciol + H+ + NADH + O2 -> 23S,25,26-trihydroxyvitamin D3 + H2O + NAD+ in the mitochondria. RE1309M (EC 3.4.24.16), encoded by CYP24A1. PMID 11012668.
- 23S,25,26-trihydroxyvitamin D3 + O2 -> 25-hydroxyvitamin D3-26,23-lactol + H2O2 in the mitochondria. MAR02134 (EC 1.14.13.-), encoded by COQ6 or CYP2E1 or CYP4V2. PMID 11012668.
- 25-hydroxyvitamin D3-26,23-lactol + O2 -> 25-hydroxyvitamin D3-26,23-lactone + H2O2 in the mitochondria. MAR02136 (EC 1.14.13.-), encoded by COQ6 or CYP2E1 or CYP4V2. PMID 11012668.
- calcidiol + H+ + NADPH + O2 -> calcitriol + H2O + NADP+ in the mitochondria. MAR08008, encoded by LRP2 and CUBN and CYP27B1 and GC. Closed in the default model.
- 23s,25-dihydroxyvitamin D3 + H2O + NADP+ -> calcidiol + H+ + NADPH + O2 in the mitochondria. MAR02130 (EC 1.14.13.-), encoded by COQ6 or CYP2E1 or CYP4V2. PMID 11012668. Closed in the default model.
- 23s,25-dihydroxyvitamin D3 + H+ + NADH + O2 -> 23S,25,26-trihydroxyvitamin D3 + H2O + NAD+ in the mitochondria. MAR02132 (EC 1.14.13.-), encoded by COQ6 or CYP2E1 or CYP4V2. PMID 11012668. Closed in the default model.
- H+ + NADPH + O2 + vitamin D2 -> 25-hydroxyvitamin D2 + H2O + NADP+ in the mitochondria. MAR07996 (EC 1.14.13.15), encoded by CYP27A1.
- 25-hydroxyvitamin D2 + H+ + NADPH + O2 -> 24R,25-dihyoxyvitamin D2 + H2O + NADP+ in the mitochondria. MAR07999 (EC 1.14.13.126), encoded by CYP24A1.
- 25-hydroxyvitamin D2 + H+ + NADPH + O2 -> 1-alpha,25-dihydroxyvitamin D2 + H2O + NADP+ in the mitochondria. MAR08004, encoded by LRP2 and CUBN and CYP27B1 and GC. Closed in the default model.
- previtamin D3 -> provitamin D3 in the cytosol. MAR08011, no gene assigned. Closed in the default model.
- provitamin D3 -> vitamin D3 in the cytosol. MAR02114, no gene assigned.
- H+ + NADPH + O2 + vitamin D3 -> calcidiol + H2O + NADP+ in the cytosol. MAR02115 (EC 1.14.13.159), encoded by CYP2R1. PMID 15465040, 7937829.
- calcidiol + H+ + NADPH + O2 -> calcitriol + H2O + NADP+ in the cytosol. MAR02118 (EC 1.14.13.13), encoded by LRP2 and CUBN and CYP27B1 and GC. PMID 11856765, 12855575.
- calcidiol + H+ + NADPH + O2 -> 23s,25-dihydroxyvitamin D3 + H2O + NADP+ in the cytosol. MAR02129 (EC 1.14.13.-), encoded by COQ6 or CYP2E1 or CYP4V2. PMID 11012668.
- 23s,25-dihydroxyvitamin D3 + H+ + NADH + O2 -> 23S,25,26-trihydroxyvitamin D3 + H2O + NAD+ in the cytosol. MAR02131 (EC 1.14.13.-), encoded by COQ6 or CYP2E1 or CYP4V2. PMID 11012668.
- 23S,25,26-trihydroxyvitamin D3 + O2 -> 25-hydroxyvitamin D3-26,23-lactol + H2O2 in the cytosol. MAR02133 (EC 1.14.13.-), encoded by COQ6 or CYP2E1 or CYP4V2. PMID 11012668.
- 25-hydroxyvitamin D3-26,23-lactol + O2 -> 25-hydroxyvitamin D3-26,23-lactone + H2O2 in the cytosol. MAR02135 (EC 1.14.13.-), encoded by COQ6 or CYP2E1 or CYP4V2. PMID 11012668.
- calcidiol + H+ + NADPH + O2 -> (24R)-24,25-dihydroxycalciol + H2O + NADP+ in the cytosol. MAR02137 (EC 1.14.13.126), encoded by CYP24A1. PMID 12466393, 12485911.
- (24R)-24,25-dihydroxycalciol + H+ + NADH + O2 -> calcitetrol + H2O + NAD+ in the cytosol. MAR02139 (EC 1.14.13.126), encoded by CYP24A1.
- calcitetrol + H+ + NADPH + O2 -> 24-oxo-1alpha,25-dihydroxyvitamin D3 + 2 H2O + NADP+ in the cytosol. MAR02142 (EC 1.14.13.-), encoded by COQ6 or CYP2E1 or CYP4V2.
- 24-oxo-1alpha,25-dihydroxyvitamin D3 + H+ + NADPH + O2 -> 24-oxo-1alpha,23,25-trihydroxyvitamin D3 + H2O + NADP+ in the cytosol. MAR02144 (EC 1.14.13.-), encoded by COQ6 or CYP2E1 or CYP4V2. PMID 11012668.
- previtamin D3 -> vitamin D3 in the cytosol. MAR08014, no gene assigned. Closed in the default model.

Subsystem: Vitamin D metabolism